Cardiolipin Biosynthesis CL(10:0/i-17:0/a-21:0/23:0) (SMP0181978, PW183670)

Organism: Homo sapiens
Category: Metabolite Pathway / Metabolic

Summary:
Cardiolipin (CL) is an important component of the inner mitochondrial membrane where it constitutes about 20% of the total lipid composition. It is essential for the optimal function of numerous enzymes that are involved in mitochondrial energy metabolism (Wikipedia). Cardiolipin biosynthesis occurs mainly in the mitochondria, but there also exists an alternative synthesis route for CDP-diacylglycerol that takes place in the endoplasmic reticulum. This second route may supplement this pathway. All membrane-localized enzymes are coloured dark green in the image. First, dihydroxyacetone phosphate (or glycerone phosphate) from glycolysis is used by the cytosolic enzyme glycerol-3-phosphate dehydrogenase [NAD(+)] to synthesize sn-glycerol 3-phosphate. Second, the mitochondrial outer membrane enzyme glycerol-3-phosphate acyltransferase esterifies an acyl-group to the sn-1 position of sn-glycerol 3-phosphate to form 1-acyl-sn-glycerol 3-phosphate (lysophosphatidic acid or LPA). Third, the enzyme 1-acyl-sn-glycerol-3-phosphate acyltransferase converts LPA into phosphatidic acid (PA or 1,2-diacyl-sn-glycerol 3-phosphate) by esterifying an acyl-group to the sn-2 position of the glycerol backbone. PA is then transferred to the inner mitochondrial membrane to continue cardiolipin synthesis. Fourth, magnesium-dependent phosphatidate cytidylyltransferase catalyzes the conversion of PA into CDP-diacylglycerol. Fifth, CDP-diacylglycerol--glycerol-3-phosphate 3-phosphatidyltransferase synthesizes phosphatidylglycerophosphate (PGP). Sixth, phosphatidylglycerophosphatase and protein-tyrosine phosphatase dephosphorylates PGP to form phosphatidylglycerol (PG). Last, cardiolipin synthase catalyzes the synthesis of cardiolipin by transferring a phosphatidyl group from a second CDP-diacylglycerol to PG. It requires a divalent metal cation cofactor.

References:
PMID 16678169, PMID 21173190, PMID 22409430, PMID 18238778, PMID 16460752, PMID 24549054, PMID 7772607, PMID 14702039, PMID 17974005